One subsystem of 286636.3 (emmamglass/PATHGENN), a genome-scale metabolic model of Streptococcus pyogenes MGAS10394: 3 reactions and 4 genes.
The model file names no subsystems; reactions are grouped by the subsystem or pathway that their identifiers have in BiGG, VMH, KEGG or MetaCyc, so a group may be only a fragment of its pathway.
The model names genes by KEGG entries, such as spm:spyM18_0111. These are probably homologs, not this organism's own genes.

- Acetate + ATP ⇌ Acetylphosphate + ADP in the cytosol. Acetate Kinase (Ec:2.7.2.1) (EC 2.7.2.15), encoded by spm:spyM18_0111 or achr:C2U31_11105.
- Phosphate + Acetyl-CoA ⇌ CoA + Acetylphosphate in the cytosol. Acetyl-Coa:Phosphate Acetyltransferase (EC 2.3.1.8), encoded by spa:M6_Spy0848.
- Taurine + (5-L-Glutamyl)-peptide ⇌ 5-Glutamyl-taurine + Peptide in the cytosol. (5-L-Glutamyl)-Peptide:Taurine 5-Glutamyltransferase (EC 2.3.2.2), encoded by hpaz:K756_11830.

Genes: spm:spyM18_0111, achr:C2U31_11105, hpaz:K756_11830, spa:M6_Spy0848

Subsystem: Taurine and hypotaurine metabolism